Reactions with no subsystem in an organism or community that the file does not name (part 2 of 2)
Subsystem of P1_A7 (Mvgnu/glyclact), a genome-scale metabolic model of an organism or community that the file does not name. It holds 403 reactions and 18 genes.

reaction | equation | compartment | EC | gene rule | PMID
EX_fe3dhbzs_e: Ferric 2,3-dihydroxybenzoylserine exchange | Ferric 2,3-dihydroxybenzoylserine <-> | extracellular space | - | - | -
EX_fe3pyovd_kt_e: Ferrypyoverdine  P putida KT2440 specific  exchange | Ferrypyoverdine P putida KT2440 specific <-> | extracellular space | - | - | -
EX_feenter_e: Fe-enterobactin exchange | Fe-enterobactin <-> | extracellular space | - | - | -
EX_feoxam_e: Ferroxamine exchange | Generic ferrioxamine-Fe-III <-> | extracellular space | - | - | -
EX_feoxam_un_e: Ferroxamine minus Fe(3) exchange | Ferroxamine minus Fe(3) <-> | extracellular space | - | - | -
EX_fmn_e: FMN exchange | FMN C17H19N4O9P <-> | extracellular space | - | - | -
EX_for_e: Formate exchange | Formate <-> | extracellular space | - | - | -
EX_frmd_e: Formamide exchange | Formamide <-> | extracellular space | - | - | -
EX_fru_e: D-Fructose exchange | D-Fructose <-> | extracellular space | - | - | -
EX_fruur_e: D-Fructuronate exchange | D-Fructuronate <-> | extracellular space | - | - | -
EX_fuc__L_e: L-Fucose exchange | L-Fucose <-> | extracellular space | - | - | -
EX_fum_e: Fumarate exchange | Fumarate <-> | extracellular space | - | - | -
EX_g1p_e: D-Glucose 1-phosphate exchange | D-Glucose 1-phosphate <-> | extracellular space | - | - | -
EX_g3pc_e: Sn-Glycero-3-phosphocholine exchange | Sn-Glycero-3-phosphocholine <-> | extracellular space | - | - | -
EX_g3pe_e: Sn-Glycero-3-phosphoethanolamine exchange | Sn-Glycero-3-phosphoethanolamine <-> | extracellular space | - | - | -
EX_g3pg_e: Glycerophosphoglycerol exchange | Glycerophosphoglycerol <-> | extracellular space | - | - | -
EX_g3pi_e: Sn-Glycero-3-phospho-1-inositol exchange | Sn-Glycero-3-phospho-1-inositol <-> | extracellular space | - | - | -
EX_g3ps_e: Glycerophosphoserine exchange | Glycerophosphoserine <-> | extracellular space | - | - | -
EX_g6p_e: D-Glucose 6-phosphate exchange | D-Glucose 6-phosphate <-> | extracellular space | - | - | -
EX_gal1p_e: Alpha-D-Galactose 1-phosphate exchange | Alpha-D-Galactose 1-phosphate <-> | extracellular space | - | - | -
EX_gal_bD_e: Beta D-Galactose exchange | Beta D-Galactose <-> | extracellular space | - | - | -
EX_gal_e: D-Galactose exchange | D-Galactose <-> | extracellular space | - | - | -
EX_galct__D_e: D-Galactarate exchange | D-Galactarate <-> | extracellular space | - | - | -
EX_galctn__L_e: L-Galactonate exchange | L-Galactonate <-> | extracellular space | - | - | -
EX_galt_e: Galactitol exchange | Galactitol <-> | extracellular space | - | - | -
EX_galur_e: D-Galacturonate exchange | D-Galacturonate <-> | extracellular space | - | - | -
EX_gam6p_e: D-Glucosamine 6-phosphate exchange | D-Glucosamine 6-phosphate <-> | extracellular space | - | - | -
EX_gam_e: D-Glucosamine exchange | D-Glucosamine <-> | extracellular space | - | - | -
EX_gdp_e: GDP exchange | GDP <-> | extracellular space | - | - | -
EX_glc__D_e: D-Glucose exchange | D-Glucose <-> | extracellular space | - | - | -
EX_glcn_e: D-Gluconate exchange | D-Gluconate <-> | extracellular space | - | - | -
EX_glcr_e: D-Glucarate exchange | D-Glucarate <-> | extracellular space | - | - | -
EX_glcur1p_e: D-Glucuronate 1-phosphate exchange | D-Glucuronate 1-phosphate <-> | extracellular space | - | - | -
EX_glcur_e: D-Glucuronate exchange | D-Glucuronate <-> | extracellular space | - | - | -
EX_gln__L_e: L-Glutamine exchange | L-Glutamine <-> | extracellular space | - | - | -
EX_glu__L_e: L-Glutamate exchange | L-Glutamate <-> | extracellular space | - | - | -
EX_gly_asn__L_e: Gly asn L exchange | Gly asn L <-> | extracellular space | - | - | -
EX_gly_asp__L_e: Gly asp L exchange | Gly asp L <-> | extracellular space | - | - | -
EX_gly_cys_e: Gly-cys exchange | Gly-Cys <-> | extracellular space | - | - | -
EX_gly_e: Glycine exchange | Glycine <-> | extracellular space | - | - | -
EX_gly_gln_e | Gly-Gln <-> | extracellular space | - | - | -
EX_gly_glu__L_e: Gly glu L exchange | Gly glu L <-> | extracellular space | - | - | -
EX_gly_leu_e | Gly-Leu <-> | extracellular space | - | - | -
EX_gly_met_e: Gly-met exchange | Gly-Met <-> | extracellular space | - | - | -
EX_gly_phe_e: Gly-Phe exchange | Gly-Phe <-> | extracellular space | - | - | -
EX_gly_pro__L_e: Gly pro L exchange | Gly pro L C7H12N2O3 <-> | extracellular space | - | - | -
EX_gly_tyr_e: Gly-tyr exchange | Gly-Tyr <-> | extracellular space | - | - | -
EX_glyald_e: D-Glyceraldehyde exchange | D-Glyceraldehyde <-> | extracellular space | - | - | -
EX_glyb_e: Glycine betaine exchange | Glycine betaine <-> | extracellular space | - | - | -
EX_glyc2p_e: Glycerol 2-phosphate exchange | Glycerol 2-phosphate <-> | extracellular space | - | - | -
EX_glyc3p_e: Glycerol 3-phosphate exchange | Glycerol 3-phosphate <-> | extracellular space | - | - | -
EX_glyc__R_e: (R)-Glycerate exchange | (R)-Glycerate <-> | extracellular space | - | - | -
EX_glyc_e: Glycerol exchange | Glycerol <-> | extracellular space | - | - | -
EX_glyclt_e: Glycolate exchange | Glycolate <-> | extracellular space | - | - | -
EX_glyglygln_e | Glycine-glycine-glutamine tripeptide <-> | extracellular space | - | - | -
EX_gmp_e: GMP exchange | GMP <-> | extracellular space | - | - | -
EX_gsn_e: Guanosine exchange | Guanosine <-> | extracellular space | - | - | -
EX_gthrd_e: Reduced glutathione exchange | Reduced glutathione <-> | extracellular space | - | - | -
EX_gtp_e: GTP exchange | GTP <-> | extracellular space | - | - | -
EX_gua_e: Guanine exchange | Guanine <-> | extracellular space | - | - | -
EX_h2_e: H2 exchange | Hydrogen <-> | extracellular space | - | - | -
EX_h2o2_e: Hydrogen peroxide exchange | Hydrogen peroxide <-> | extracellular space | - | - | -
EX_h2o_e: H2O exchange | H2O <-> | extracellular space | - | - | -
EX_h2s_e: Hydrogen sulfide exchange | Hydrogen sulfide <-> | extracellular space | - | - | -
EX_h_e: H+ exchange | H+ <-> | extracellular space | - | - | -
EX_hdca_e: Hexadecanoate (n-C16:0) exchange | Hexadecanoate (n-C16:0) <-> | extracellular space | - | - | -
EX_hdcea_e: Hexadecenoate (n-C16:1) exchange | Hexadecenoate (n-C16:1) <-> | extracellular space | - | - | -
EX_hexs_e: Hexanesulfonate exchange | Hexanesulfonate <-> | extracellular space | - | - | -
EX_his__L_e: L-Histidine exchange | L-Histidine <-> | extracellular space | - | - | -
EX_hom__L_e: L-Homoserine exchange | L-Homoserine <-> | extracellular space | - | - | -
EX_hqn_e: Hydroquinone exchange | Hydroquinone <-> | extracellular space | - | - | -
EX_hxa_e: Hexanoate (n-C6:0) exchange | Hexanoate (n-C6:0) <-> | extracellular space | - | - | -
EX_hxan_e: Hypoxanthine exchange | Hypoxanthine <-> | extracellular space | - | - | -
EX_icit_e: Isocitrate exchange | Isocitrate <-> | extracellular space | - | - | -
EX_idon__L_e: L-Idonate exchange | L-Idonate <-> | extracellular space | - | - | -
EX_ile__L_e: L-Isoleucine exchange | L-Isoleucine <-> | extracellular space | - | - | -
EX_imp_e: IMP exchange | IMP <-> | extracellular space | - | - | -
EX_ind3ac_e: EX ind3ac LPAREN e RPAREN | Indole 3 acetate <-> | extracellular space | - | - | -
EX_indole_e: Indole exchange | Indole <-> | extracellular space | - | - | -
EX_inost_e: Myo-Inositol exchange | Myo-Inositol <-> | extracellular space | - | - | -
EX_ins_e: Inosine exchange | Inosine <-> | extracellular space | - | - | -
EX_isetac_e: Isethionic acid exchange | Isethionic acid <-> | extracellular space | - | - | -
EX_istnt_e: Isethionate exchange | Isethionate <-> | extracellular space | - | - | -
EX_k_e: K+ exchange | Potassium <-> | extracellular space | - | - | -
EX_lac__D_e: D-lactate exchange | D-Lactate <-> | extracellular space | - | - | -
EX_lac__L_e: L-Lactate exchange | L-Lactate <-> | extracellular space | - | - | -
EX_lcts_e: Lactose exchange | Lactose <-> | extracellular space | - | - | -
EX_leu__L_e: L-Leucine exchange | L-Leucine <-> | extracellular space | - | - | -
EX_lipoate_e: Lipoate exchange | Lipoate <-> | extracellular space | - | - | -
EX_lys__L_e: L-Lysine exchange | L-Lysine <-> | extracellular space | - | - | -
EX_lysglugly_e | Lysine-glutamine-glycine tripeptide <-> | extracellular space | - | - | -
EX_lyx__L_e: L-Lyxose exchange | L-Lyxose <-> | extracellular space | - | - | -
EX_m_xyl_e: EX m xyl LPAREN e RPAREN | M-Xylene <-> | extracellular space | - | - | -
EX_mal__D_e: D-Malate exchange | D-Malate <-> | extracellular space | - | - | -
EX_mal__L_e: L-Malate exchange | L-Malate <-> | extracellular space | - | - | -
EX_malt_e: Maltose exchange | Maltose <-> | extracellular space | - | - | -
EX_malthp_e: EX malthp LPAREN e RPAREN | Maltoheptaose <-> | extracellular space | - | - | -
EX_malthx_e: Maltohexaose exchange | Maltohexaose <-> | extracellular space | - | - | -
EX_maltpt_e: Maltopentaose exchange | Maltopentaose <-> | extracellular space | - | - | -
EX_malttr_e: Maltotriose exchange | Maltotriose <-> | extracellular space | - | - | -
EX_maltttr_e: Maltotetraose exchange | Maltotetraose <-> | extracellular space | - | - | -
EX_man1p_e: D Mannose 1 phosphate exchange | D-Mannose 1-phosphate <-> | extracellular space | - | - | -
EX_man6p_e: D-Mannose 6-phosphate exchange | D-Mannose 6-phosphate <-> | extracellular space | - | - | -
EX_man_e: D-Mannose exchange | D-Mannose <-> | extracellular space | - | - | -
EX_manglyc_e: 2(alpha-D-Mannosyl)-D-glycerate exchange | 2(alpha-D-Mannosyl)-D-glycerate <-> | extracellular space | - | - | -
EX_melib_e: Melibiose exchange | Melibiose <-> | extracellular space | - | - | -
EX_meoh_e: Methanol exchange | Methanol <-> | extracellular space | - | - | -
EX_met_L_ala__L_e: Met L ala L exchange | Met L ala L C8H16N2O3S <-> | extracellular space | - | - | -
EX_met__D_e: D-Methionine exchange | D-Methionine <-> | extracellular space | - | - | -
EX_met__L_e: L-Methionine exchange | L-Methionine <-> | extracellular space | - | - | -
EX_metox__R_e: L methionine R oxide exchange | L methionine R oxide <-> | extracellular space | - | - | -
EX_metox_e: L Methionine S oxide exchange | L Methionine S oxide <-> | extracellular space | - | - | -
EX_metsox_R__L_e: L-methionine-R-sulfoxide exchange | L-methionine-R-sulfoxide <-> | extracellular space | - | - | -
EX_metsox_S__L_e: L-Methionine S-oxide exchange | L-Methionine Sulfoxide <-> | extracellular space | - | - | -
EX_mg2_e: Mg exchange | Magnesium <-> | extracellular space | - | - | -
EX_mmet_e: S-Methyl-L-methionine exchange | S-Methyl-L-methionine <-> | extracellular space | - | - | -
EX_mn2_e: Mn2+ exchange | Manganese <-> | extracellular space | - | - | -
EX_mnl_e: D-Mannitol exchange | D-Mannitol <-> | extracellular space | - | - | -
EX_mobd_e: Molybdate exchange | Molybdate <-> | extracellular space | - | - | -
EX_mso3_e: Methanesulfonate exchange | Methanesulfonate <-> | extracellular space | - | - | -
EX_mththf_e: (2R,4S)-2-methyl-2,3,3,4-tetrahydroxytetrahydrofuran exchange | (2R,4S)-2-methyl-2,3,3,4-tetrahydroxytetrahydrofuran <-> | extracellular space | - | - | -
EX_n2_e: N2 exchange | Nitrogen <-> | extracellular space | - | - | -
EX_n2o_e: Nitrous oxide exchange | Nitrous oxide <-> | extracellular space | - | - | -
EX_nac_e: Nicotinate exchange | Nicotinate <-> | extracellular space | - | - | -
EX_nh4_e: Ammonia exchange | Ammonium <-> | extracellular space | - | - | -
EX_nmn_e: NMN exchange | NMN <-> | extracellular space | - | - | -
EX_no2_e: Nitrite exchange | Nitrite <-> | extracellular space | - | - | -
EX_no3_e: Nitrate exchange | Nitrate <-> | extracellular space | - | - | -
EX_no_e: Nitric oxide exchange | Nitric oxide <-> | extracellular space | - | - | -
EX_o2_e: O2 exchange | O2 <-> | extracellular space | - | - | -
EX_o2s_e: Superoxide anion exchange | Superoxide anion <-> | extracellular space | - | - | -
EX_oaa_e: Oxaloacetate exchange | Oxaloacetate <-> | extracellular space | 5.3.2.2 | - | -
EX_ocdca_e: Octadecanoate (n-C18:0) exchange | Octadecanoate (n-C18:0) <-> | extracellular space | - | - | -
EX_ocdcea_e: Octadecenoate (n-C18:1) exchange | Octadecenoate (n-C18:1) <-> | extracellular space | - | - | -
EX_octa_e: Octanoate (n-C8:0) exchange | Octanoate (n-C8:0) <-> | extracellular space | - | - | -
EX_orn_e: Ornithine exchange | Ornithine <-> | extracellular space | - | - | -
EX_orot_e: Orotate exchange | Orotate <-> | extracellular space | - | - | -
EX_oxa_e: Oxalate exchange | Oxalate <-> | extracellular space | - | - | -
EX_p_xyl_e: EX p xyl LPAREN e RPAREN | P-methyltoluene <-> | extracellular space | - | - | -
EX_pac_e: Phenylacetic acid exchange | Phenylacetic acid <-> | extracellular space | - | - | -
EX_pacald_e: Phenylacetaldehyde exchange | Phenylacetaldehyde <-> | extracellular space | - | - | -
EX_peamn_e: Phenethylamine exchange | Phenethylamine <-> | extracellular space | - | - | -
EX_peng_e: Penicillin G exchange | Penicillin G C16H18N2O4S <-> | extracellular space | - | - | -
EX_pep_e: Phosphoenolpyruvate exchange | Phosphoenolpyruvate <-> | extracellular space | - | - | -
EX_phe__L_e: L-Phenylalanine exchange | L-Phenylalanine <-> | extracellular space | - | - | -
EX_pheme_e: Protoheme exchange | Protoheme <-> | extracellular space | - | - | -
EX_pi_e: Phosphate exchange | Phosphate <-> | extracellular space | - | - | -
EX_pnto__R_e: (R)-Pantothenate exchange | (R)-Pantothenate <-> | extracellular space | - | - | -
EX_ppa_e: Propionate exchange | Propionate (n-C3:0) <-> | extracellular space | - | - | -
EX_ppal_e: Propanal exchange | Propanal <-> | extracellular space | - | - | -
EX_pppn_e: Phenylpropanoate exchange | Phenylpropanoate <-> | extracellular space | - | - | -
EX_ppt_e: Phosphonate exchange | Phosphonate <-> | extracellular space | - | - | -
EX_pro__L_e: L-Proline exchange | L-Proline <-> | extracellular space | - | - | -
EX_progly_e: L-Prolinylglycine exchange | L-Prolinylglycine <-> | extracellular space | - | - | -
EX_prohisglu_e | Proline-histidine-glutamine tripeptide <-> | extracellular space | - | - | -
EX_pser__L_e: O-Phospho-L-serine exchange | O-Phospho-L-serine <-> | extracellular space | - | - | -
EX_psuri_e | Pseudouridine <-> | extracellular space | - | - | -
EX_ptrc_e: Putrescine exchange | Putrescine <-> | extracellular space | - | - | -
EX_pydam_e: Pyridoxamine exchange | Pyridoxamine <-> | extracellular space | - | - | -
EX_pydx_e: Pyridoxal exchange | Pyridoxal <-> | extracellular space | - | - | -
EX_pydxn_e: Pyridoxine exchange | Pyridoxine <-> | extracellular space | - | - | -
EX_pyovd_kt_e: Pyoverdine  P putida specific  exchange | Pyoverdine P putida specific <-> | extracellular space | - | - | -
EX_pyr_e: Pyruvate exchange | Pyruvate <-> | extracellular space | - | - | -
EX_quin_e: Quinate exchange | Quinate <-> | extracellular space | - | - | -
EX_r5p_e: Alpha-D-Ribose 5-phosphate exchange | Alpha-D-Ribose 5-phosphate <-> | extracellular space | - | - | -
EX_raffin_e: Raffinose exchange | Raffinose <-> | extracellular space | - | - | -
EX_rib__D_e: D-Ribose exchange | D-Ribose <-> | extracellular space | - | - | -
EX_rmn_e: L-Rhamnose exchange | L-Rhamnose <-> | extracellular space | - | - | -
EX_rnam_e: N-Ribosylnicotinamide Exchange | N Ribosylnicotinamide <-> | extracellular space | - | - | -
EX_salcn_e: Salicin exchange | Salicin <-> | extracellular space | - | - | -
EX_sbt__D_e: D-Sorbitol exchange | D-Sorbitol <-> | extracellular space | - | - | -
EX_sel_e: Selenate exchange | Selenate <-> | extracellular space | - | - | -
EX_ser__D_e: D-Serine exchange | D-Serine <-> | extracellular space | - | - | -
EX_ser__L_e: L-Serine exchange | L-Serine <-> | extracellular space | - | - | -
EX_serglugly_e | Serine-glutamine-glycine tripeptide <-> | extracellular space | - | - | -
EX_sheme_e: Siroheme exchange | Siroheme <-> | extracellular space | - | - | -
EX_skm_e: Shikimate exchange | Shikimate <-> | extracellular space | - | - | -
EX_slnt_e: Selenite exchange | Selenite <-> | extracellular space | - | - | -
EX_so3_e: Sulfite exchange | Sulfite <-> | extracellular space | - | - | -
EX_so4_e: Sulfate exchange | Sulfate <-> | extracellular space | - | - | -
EX_spmd_e: Spermidine exchange | Spermidine <-> | extracellular space | - | - | -
EX_succ_e: Succinate exchange | Succinate <-> | extracellular space | - | - | -
EX_sucr_e: Sucrose exchange | Sucrose <-> | extracellular space | - | - | -
EX_sula_e: Sulfoacetate exchange | Sulfoacetate <-> | extracellular space | - | - | -
EX_sulfac_e: Sulfoacetate exchange | Sulfoacetate <-> | extracellular space | - | - | -
EX_tag__D_e: D Tagatose exchange | D-Tagatose <-> | extracellular space | - | - | -
EX_tartr__D_e: D-tartrate exchange | D-tartrate <-> | extracellular space | - | - | -
EX_tartr__L_e: L-tartrate exchange | L-tartrate <-> | extracellular space | - | - | -
EX_taur_e: Taurine exchange | Taurine <-> | extracellular space | - | - | -
EX_tcynt_e: Thiocyanate exchange | Thiocyanate <-> | extracellular space | - | - | -
EX_tet_e: Tetrathionate exchange | Tetrathionate <-> | extracellular space | - | - | -
EX_thm_e: Thiamin exchange | Thiamin <-> | extracellular space | - | - | -
EX_thr__L_e: L-Threonine exchange | L-Threonine <-> | extracellular space | - | - | -
EX_thrp_e: L-Threonine O-3-phosphate exchange | L-Threonine O-3-phosphate <-> | extracellular space | - | - | -
EX_thym_e: Thymine exchange | Thymine <-> | extracellular space | - | - | -
EX_thymd_e: Thymidine exchange | Thymidine <-> | extracellular space | - | - | -
EX_tma_e: Trimethylamine exchange | Trimethylamine <-> | extracellular space | - | - | -
EX_tmao_e: Trimethylamine N-oxide exchange | Trimethylamine N-oxide <-> | extracellular space | - | - | -
EX_tnt_e: 2 4 6 Trinitrotoluene exchange | 2 4 6 Trinitrotoluene <-> | extracellular space | - | - | -
EX_tol_e: EX tol LPAREN e RPAREN | Toluene <-> | extracellular space | - | - | -
EX_tre_e: Trehalose exchange | Trehalose <-> | extracellular space | - | - | -
EX_trp__L_e: L-Tryptophan exchange | L-Tryptophan <-> | extracellular space | - | - | -
EX_tsul_e: Thiosulfate exchange | Thiosulfate <-> | extracellular space | - | - | -
EX_ttdca_e: Tetradecanoate (n-C14:0) exchange | Tetradecanoate (n-C14:0) <-> | extracellular space | - | - | -
EX_ttdcea_e: Tetradecenoate (n-C14:1) exchange | Tetradecenoate (n-C14:1) <-> | extracellular space | - | - | -
EX_tym_e: Tyramine exchange | Tyramine <-> | extracellular space | - | - | -
EX_tyr__L_e: L-Tyrosine exchange | L-Tyrosine <-> | extracellular space | - | - | -
EX_tyrp_e: Phosphotyrosine exchange | Phosphotyrosine <-> | extracellular space | - | - | -
EX_uacgam_e: UDP-N-acetyl-D-glucosamine exchange | UDP-N-acetyl-D-glucosamine <-> | extracellular space | - | - | -
EX_udpacgal_e: UDP-N-acetyl-D-galactosamine exchange | UDP-N-acetyl-D-galactosamine <-> | extracellular space | - | - | -
EX_udpg_e: UDPglucose exchange | UDPglucose <-> | extracellular space | - | - | -
EX_udpgal_e: UDPgalactose exchange | UDPgalactose <-> | extracellular space | - | - | -
EX_udpglcur_e: UDP-D-glucuronate exchange | UDP-D-glucuronate <-> | extracellular space | - | - | -
EX_ump_e: UMP exchange | UMP <-> | extracellular space | - | - | -
EX_ura_e: Uracil exchange | Uracil <-> | extracellular space | - | - | -
EX_urate_e: Urate exchange | Urate <-> | extracellular space | - | - | -
EX_urea_e: Urea exchange | Urea <-> | extracellular space | - | - | -
EX_uri_e: Uridine exchange | Uridine <-> | extracellular space | - | - | -
EX_val__L_e: L-Valine exchange | L-Valine <-> | extracellular space | - | - | -
EX_xan_e: Xanthine exchange | Xanthine <-> | extracellular space | - | - | -
EX_xmp_e: Xanthosine 5'-phosphate exchange | Xanthosine 5'-phosphate <-> | extracellular space | - | - | -
EX_xtsn_e: Xanthosine exchange | Xanthosine <-> | extracellular space | - | - | -
EX_xyl__D_e: D-Xylose exchange | D-Xylose <-> | extracellular space | - | - | -
EX_xylu__L_e: L-Xylulose exchange | L-Xylulose <-> | extracellular space | - | - | -
EX_zn2_e: Zinc exchange | Zinc <-> | extracellular space | - | - | -